# Biosynthesis of cofactors - Acinetobacter lactucae (part 2 of 2)
KEGG pathway alc01240
Organism: Acinetobacter lactucae (Prokaryotes > Bacteria > other Gammaproteobacteria > Acinetobacter)
Genes are placed on KEGG's reference pathway by orthology. The organism may not use every step.

Ubiquinone biosynthesis, prokaryotes, chorismate (+ polyprenyl-PP) => ubiquinol (module M00117, partly present):
Step 7: 2-Methoxy-6-all-trans-polyprenyl-1,4-benzoquinol => 5-Methoxy-2-methyl-3-(all-trans-polyprenyl)benzene-1,4-diol. S-Adenosyl-L-methionine + 2-Methoxy-6-all-trans-polyprenyl-1,4-benzoquinol <=> S-Adenosyl-L-homocysteine + 5-Methoxy-2-methyl-3-(all-trans-polyprenyl)benzene-1,4-diol (R09737, EC 2.1.1.201). Catalysed by demethylmenaquinone methyltransferase / 2-methoxy-6-polyprenyl-1,4-benzoquinol methylase: OTEC02_17005.
Step 8: 5-Methoxy-2-methyl-3-(all-trans-polyprenyl)benzene-1,4-diol => 3-Demethylubiquinol. 5-Methoxy-2-methyl-3-(all-trans-polyprenyl)benzene-1,4-diol + Reduced acceptor + Oxygen <=> 3-Demethylubiquinol + Acceptor + H2O (R12067, EC 1.14.99.60). Catalysed by 3-demethoxyubiquinol 3-hydroxylase: OTEC02_06685.
Step 9: 3-Demethylubiquinol => Ubiquinol. S-Adenosyl-L-methionine + 3-Demethylubiquinol <=> S-Adenosyl-L-homocysteine + Ubiquinol (R12657, EC 2.1.1.64). Catalysed by 2-polyprenyl-6-hydroxyphenyl methylase / 3-demethylubiquinone-9 3-methyltransferase: OTEC02_18600.

De novo pyrimidine biosynthesis, glutamine (+ PRPP) => UMP (module M00051, partly present):
Step 1: L-Glutamine => Carbamoyl phosphate. 2 ATP + L-Glutamine + HCO3- + H2O <=> 2 ADP + Orthophosphate + L-Glutamate + Carbamoyl phosphate (R00575, EC 6.3.5.5). Catalysed by carbamoyl-phosphate synthase large subunit: carB (OTEC02_04065); carbamoyl-phosphate synthase small subunit: OTEC02_04070.
Step 2: Carbamoyl phosphate => N-Carbamoyl-L-aspartate. Carbamoyl phosphate + L-Aspartate <=> Orthophosphate + N-Carbamoyl-L-aspartate (R01397, EC 2.1.3.2). Catalysed by aspartate carbamoyltransferase catalytic subunit: OTEC02_13110.
Step 3: N-Carbamoyl-L-aspartate => (S)-Dihydroorotate. (S)-Dihydroorotate + H2O <=> N-Carbamoyl-L-aspartate (R01993, EC 3.5.2.3). Catalysed by dihydroorotase: OTEC02_13105, OTEC02_13560.
Step 4: (S)-Dihydroorotate => Orotate. (S)-Dihydroorotate + Quinone <=> Orotate + Hydroquinone (R01868, EC 1.3.5.2). Catalysed by dihydroorotate dehydrogenase: OTEC02_06000.
Step 5: Orotate + 5-Phospho-alpha-D-ribose 1-diphosphate => Orotidine 5'-phosphate. Orotidine 5'-phosphate + Diphosphate <=> Orotate + 5-Phospho-alpha-D-ribose 1-diphosphate (R01870, EC 2.4.2.10). Catalysed by orotate phosphoribosyltransferase: OTEC02_00715.
Step 6: Orotidine 5'-phosphate => UMP. Orotidine 5'-phosphate <=> UMP + CO2 (R00965, EC 4.1.1.23). Catalysed by orotidine-5'-phosphate decarboxylase: OTEC02_10235.

NAD biosynthesis, aspartate => quinolinate => NAD (module M00115, partly present):
Step 1: L-Aspartate => Iminoaspartate. L-Aspartate + Oxygen <=> Iminoaspartate + Hydrogen peroxide (R00481, EC 1.4.3.16). Catalysed by L-aspartate oxidase: OTEC02_04750. Alternatively: L-Aspartate + NAD+ <=> Iminoaspartate + NADH + H+ (R07410, EC 1.4.1.21). Catalysed by aspartate dehydrogenase: OTEC02_14105. Alternatively: L-Aspartate + NADP+ <=> Iminoaspartate + NADPH + H+ (R07407, EC 1.4.1.21). Catalysed by aspartate dehydrogenase: OTEC02_14105.
Step 2: Iminoaspartate => Quinolinate. Quinolinate + 2 H2O + Orthophosphate <=> Iminoaspartate + Glycerone phosphate (R04292, EC 2.5.1.72). Catalysed by quinolinate synthase: OTEC02_15475.
Step 3: Quinolinate => Nicotinate D-ribonucleotide. Nicotinate D-ribonucleotide + Diphosphate + CO2 <=> Quinolinate + 5-Phospho-alpha-D-ribose 1-diphosphate (R03348, EC 2.4.2.19). Catalysed by nicotinate-nucleotide pyrophosphorylase (carboxylating): OTEC02_18550.
Step 4: Nicotinate D-ribonucleotide => Deamino-NAD+. Reaction R03005. No gene is listed for this step.
Step 5: Deamino-NAD+ => NAD+. ATP + Deamino-NAD+ + L-Glutamine + H2O <=> AMP + Diphosphate + NAD+ + L-Glutamate (R00257, EC 6.3.5.1). Catalysed by NAD+ synthase (glutamine-hydrolysing): OTEC02_14645.

Cobalamin biosynthesis, cobyrinate a,c-diamide => cobalamin (module M00122, partly present):
Step 1: Cob(II)yrinate a,c diamide => Adenosyl cobyrinate a,c diamide. 2 ATP + 2 Cob(II)yrinate a,c diamide + [Reduced NADPH---hemoprotein reductase] <=> 2 Triphosphate + 2 Adenosyl cobyrinate a,c diamide + [Oxidized NADPH---hemoprotein reductase] (R12184, EC 2.5.1.17). Catalysed by cob(I)alamin adenosyltransferase: OTEC02_03040.
Step 2: Adenosyl cobyrinate a,c diamide => Adenosyl cobyrinate hexaamide. Reaction R05225. No gene is listed for this step.
Step 3: Adenosyl cobyrinate hexaamide => Adenosyl cobinamide. Reaction R07302. No gene is listed for this step.
Step 4: Adenosyl cobinamide => Adenosyl cobinamide phosphate. Adenosyl cobinamide + ATP <=> Adenosyl cobinamide phosphate + ADP (R05221, EC 2.7.1.156). Catalysed by adenosylcobinamide kinase / adenosylcobinamide-phosphate guanylyltransferase: OTEC02_09980. Alternatively: Adenosyl cobinamide + GTP <=> Adenosyl cobinamide phosphate + GDP (R06558, EC 2.7.1.156). Catalysed by adenosylcobinamide kinase / adenosylcobinamide-phosphate guanylyltransferase: OTEC02_09980.
Step 5: Adenosyl cobinamide phosphate => Adenosine-GDP-cobinamide. Adenosyl cobinamide phosphate + GTP <=> Adenosine-GDP-cobinamide + Diphosphate (R05222, EC 2.7.7.62). Catalysed by adenosylcobinamide kinase / adenosylcobinamide-phosphate guanylyltransferase: OTEC02_09980.
Step 6: New starting compound: Dimethylbenzimidazole => N1-(5-Phospho-alpha-D-ribosyl)-5,6-dimethylbenzimidazole. Nicotinate D-ribonucleotide + Dimethylbenzimidazole <=> Nicotinate + N1-(5-Phospho-alpha-D-ribosyl)-5,6-dimethylbenzimidazole + H+ (R04148, EC 2.4.2.21). Catalysed by nicotinate-nucleotide--dimethylbenzimidazole phosphoribosyltransferase: OTEC02_09975.
Step 7: N1-(5-Phospho-alpha-D-ribosyl)-5,6-dimethylbenzimidazole => alpha-Ribazole. N1-(5-Phospho-alpha-D-ribosyl)-5,6-dimethylbenzimidazole + H2O <=> alpha-Ribazole + Orthophosphate (R04594, EC 3.1.3.73). Catalysed by alpha-ribazole phosphatase: OTEC02_09970.
Step 8: Adenosine-GDP-cobinamide + alpha-Ribazole => Cobamide coenzyme. Reaction R05223. No gene is listed for this step.

Pyridoxal phosphate biosynthesis, erythrose-4P => pyridoxal-P (module M00124, partly present):
Step 1: D-Erythrose 4-phosphate <=> 4-Phospho-D-erythronate. Reaction R01825. No gene is listed for this step.
Step 2: 4-Phospho-D-erythronate <=> 2-Oxo-3-hydroxy-4-phosphobutanoate. 4-Phospho-D-erythronate + NAD+ <=> 2-Oxo-3-hydroxy-4-phosphobutanoate + NADH + H+ (R04210, EC 1.1.1.290). Catalysed by erythronate-4-phosphate dehydrogenase: OTEC02_04375.
Step 3: 2-Oxo-3-hydroxy-4-phosphobutanoate <=> O-Phospho-4-hydroxy-L-threonine. O-Phospho-4-hydroxy-L-threonine + 2-Oxoglutarate <=> 2-Oxo-3-hydroxy-4-phosphobutanoate + L-Glutamate (R05085, EC 2.6.1.52). Catalysed by phosphoserine aminotransferase: OTEC02_04465.
Step 4: O-Phospho-4-hydroxy-L-threonine => 2-Amino-3-oxo-4-phosphonooxybutyrate. O-Phospho-4-hydroxy-L-threonine + NAD+ <=> 2-Amino-3-oxo-4-phosphonooxybutyrate + NADH + H+ (R05681, EC 1.1.1.262). Catalysed by 4-hydroxythreonine-4-phosphate dehydrogenase: OTEC02_02535.
Step 5: 2-Amino-3-oxo-4-phosphonooxybutyrate => 3-Amino-2-oxopropyl phosphate. 2-Amino-3-oxo-4-phosphonooxybutyrate <=> 3-Amino-2-oxopropyl phosphate + CO2 (R07406, EC 1.1.1.262). Catalysed by 4-hydroxythreonine-4-phosphate dehydrogenase: OTEC02_02535.
Step 6: 3-Amino-2-oxopropyl phosphate => Pyridoxine phosphate. 3-Amino-2-oxopropyl phosphate + 1-Deoxy-D-xylulose 5-phosphate <=> Pyridoxine phosphate + Orthophosphate + 2 H2O (R05838, EC 2.6.99.2). Catalysed by pyridoxine 5-phosphate synthase: OTEC02_04800.
Step 7: Pyridoxine phosphate => Pyridoxal phosphate. Pyridoxine phosphate + Oxygen <=> Hydrogen peroxide + Pyridoxal phosphate (R00278, EC 1.4.3.5). Catalysed by pyridoxamine 5'-phosphate oxidase: OTEC02_00825.

Thiamine biosynthesis, prokaryotes, AIR (+ DXP/glycine) => TMP/TPP (module M00895, partly present):
Step 1: Sulfur-carrier protein => Adenylyl-[sulfur-carrier protein]. Reaction R07459. No gene is listed for this step.
Step 2: Adenylyl-[sulfur-carrier protein] => Thiocarboxy-[sulfur-carrier protein]. Reaction R07461. No gene is listed for this step.
Step 3: New starting compound: Glycine => Iminoglycine. Glycine + Oxygen <=> Iminoglycine + Hydrogen peroxide (R07463, EC 1.4.3.19). Catalysed by glycine oxidase: OTEC02_14420.
Step 4: 1-Deoxy-D-xylulose 5-phosphate + Iminoglycine + Thiocarboxy-[sulfur-carrier protein] => 2-[(2R,5Z)-2-Carboxy-4-methylthiazol-5(2H)-ylidene]ethyl phosphate. 1-Deoxy-D-xylulose 5-phosphate + Iminoglycine + Thiocarboxy-[sulfur-carrier protein] <=> 2-[(2R,5Z)-2-Carboxy-4-methylthiazol-5(2H)-ylidene]ethyl phosphate + Sulfur-carrier protein + 2 H2O (R10247, EC 2.8.1.10). Catalysed by thiazole synthase: OTEC02_05935.
Step 5: 2-[(2R,5Z)-2-Carboxy-4-methylthiazol-5(2H)-ylidene]ethyl phosphate => 2-(2-Carboxy-4-methylthiazol-5-yl)ethyl phosphate. Reaction R09977. No gene is listed for this step.
Step 6: New starting compound: Aminoimidazole ribotide => 4-Amino-2-methyl-5-(phosphooxymethyl)pyrimidine. Aminoimidazole ribotide + S-Adenosyl-L-methionine <=> 4-Amino-2-methyl-5-(phosphooxymethyl)pyrimidine + 5'-Deoxyadenosine + L-Methionine + Formate + CO (R03472, EC 4.1.99.17). Catalysed by phosphomethylpyrimidine synthase: OTEC02_17510.
Step 7: 4-Amino-2-methyl-5-(phosphooxymethyl)pyrimidine => 4-Amino-5-hydroxymethyl-2-methylpyrimidine diphosphate. ATP + 4-Amino-2-methyl-5-(phosphooxymethyl)pyrimidine <=> ADP + 4-Amino-5-hydroxymethyl-2-methylpyrimidine diphosphate (R04509, EC 2.7.4.7). Catalysed by hydroxymethylpyrimidine/phosphomethylpyrimidine kinase: OTEC02_14830.
Step 8: 4-Amino-5-hydroxymethyl-2-methylpyrimidine diphosphate + 2-(2-Carboxy-4-methylthiazol-5-yl)ethyl phosphate => Thiamin monophosphate. 4-Amino-5-hydroxymethyl-2-methylpyrimidine diphosphate + 2-(2-Carboxy-4-methylthiazol-5-yl)ethyl phosphate <=> Thiamin monophosphate + Diphosphate + CO2 (R10712, EC 2.5.1.3). Catalysed by thiamine-phosphate pyrophosphorylase: OTEC02_05050.
Step 9: Thiamin monophosphate => Thiamin diphosphate. ATP + Thiamin monophosphate <=> ADP + Thiamin diphosphate (R00617, EC 2.7.4.16). Catalysed by thiamine-monophosphate kinase: OTEC02_00460.

Pantothenate biosynthesis, valine/L-aspartate => pantothenate (module M00119, partly present):
Step 1: L-Valine <=> 3-Methyl-2-oxobutanoic acid. L-Valine + 2-Oxoglutarate <=> 3-Methyl-2-oxobutanoic acid + L-Glutamate (R01214, EC 2.6.1.42). Catalysed by branched-chain amino acid aminotransferase: OTEC02_02885.
Step 2: 3-Methyl-2-oxobutanoic acid => 2-Dehydropantoate. 5,10-Methylenetetrahydrofolate + 3-Methyl-2-oxobutanoic acid + H2O <=> Tetrahydrofolate + 2-Dehydropantoate (R01226, EC 2.1.2.11). Catalysed by 3-methyl-2-oxobutanoate hydroxymethyltransferase: OTEC02_15865.
Step 3: 2-Dehydropantoate => (R)-Pantoate. Reaction R02472. No gene is listed for this step.
Step 4: New starting compound: L-Aspartate => beta-Alanine. L-Aspartate <=> beta-Alanine + CO2 (R00489, EC 4.1.1.11). Catalysed by aspartate 1-decarboxylase: OTEC02_14805.
Step 5: (R)-Pantoate + beta-Alanine => Pantothenate. ATP + (R)-Pantoate + beta-Alanine <=> AMP + Diphosphate + Pantothenate (R02473, EC 6.3.2.1). Catalysed by pantoate--beta-alanine ligase: OTEC02_15860.

C1-unit interconversion, prokaryotes (module M00140, partly present):
Step 1: Tetrahydrofolate => 5,10-Methylenetetrahydrofolate. 5,10-Methylenetetrahydrofolate + Glycine + H2O <=> Tetrahydrofolate + L-Serine (R00945, EC 2.1.2.1). Catalysed by glycine hydroxymethyltransferase: glyA (OTEC02_05735).
Step 2: 5,10-Methylenetetrahydrofolate <=> 5,10-Methenyltetrahydrofolate. 5,10-Methylenetetrahydrofolate + NADP+ <=> 5,10-Methenyltetrahydrofolate + NADPH (R01220, EC 1.5.1.5). Catalysed by methylenetetrahydrofolate dehydrogenase (NADP+) / methenyltetrahydrofolate cyclohydrolase: OTEC02_04145.
Step 3: 5,10-Methenyltetrahydrofolate <=> 10-Formyltetrahydrofolate. 5,10-Methenyltetrahydrofolate + H2O <=> 10-Formyltetrahydrofolate + H+ (R01655, EC 3.5.4.9). Catalysed by methylenetetrahydrofolate dehydrogenase (NADP+) / methenyltetrahydrofolate cyclohydrolase: OTEC02_04145.
Step 4: 10-Formyltetrahydrofolate => Tetrahydrofolate. Reaction R00943. No gene is listed for this step.

Further reactions:
- Demethylmenaquinol => Menaquinol. Demethylmenaquinol + S-Adenosyl-L-methionine <=> Menaquinol + S-Adenosyl-L-homocysteine (R09736, EC 2.1.1.163). Catalysed by demethylmenaquinone methyltransferase / 2-methoxy-6-polyprenyl-1,4-benzoquinol methylase: OTEC02_17005.
- Coproporphyrin III => Fe-coproporphyrin III. Fe-coproporphyrin III + 2 H+ <=> Coproporphyrin III + Fe2+ (R11329, EC 4.99.1.9). Catalysed by protoporphyrin/coproporphyrin ferrochelatase: OTEC02_16860.
- 3-Hydroxy-L-kynurenine => 3-Hydroxyanthranilate. 3-Hydroxy-L-kynurenine + H2O <=> 3-Hydroxyanthranilate + L-Alanine (R02668, EC 3.7.1.3). Catalysed by kynureninase: OTEC02_07665.
- D-Glucose 1-phosphate => UDP-glucose. UTP + D-Glucose 1-phosphate <=> Diphosphate + UDP-glucose (R00289, EC 2.7.7.9). Catalysed by UTP--glucose-1-phosphate uridylyltransferase: OTEC02_18450.
- UDP-glucose => UDP-glucuronate. UDP-glucose + H2O + 2 NAD+ <=> UDP-glucuronate + 2 NADH + 2 H+ (R00286, EC 1.1.1.22). Catalysed by UDPglucose 6-dehydrogenase: OTEC02_18445.
- GTP => (8S)-3',8-Cyclo-7,8-dihydroguanosine 5'-triphosphate. GTP + S-Adenosyl-L-methionine + Reduced acceptor <=> (8S)-3',8-Cyclo-7,8-dihydroguanosine 5'-triphosphate + 5'-Deoxyadenosine + L-Methionine + Acceptor (R09394, EC 4.1.99.22). Catalysed by GTP 3',8-cyclase: OTEC02_07420.
- Precursor Z => Molybdopterin. Precursor Z + 2 Thiocarboxy-[sulfur-carrier protein] <=> Molybdopterin + 2 Sulfur-carrier protein (R09395, EC 2.8.1.12). Catalysed by molybdopterin synthase catalytic subunit: OTEC02_07430.
- Adenylated molybdopterin => Molybdoenzyme molybdenum cofactor. Adenylated molybdopterin + Molybdate <=> Molybdoenzyme molybdenum cofactor + AMP + H2O (R09735, EC 2.10.1.1). Catalysed by molybdopterin molybdotransferase: OTEC02_07440.
- 3-Aminopropanal => beta-Alanine. 3-Aminopropanal + NAD+ + H2O <=> beta-Alanine + NADH + H+ (R00904, EC 1.2.1.3). Catalysed by aldehyde dehydrogenase (NAD+): OTEC02_08410, OTEC02_08735.
- 8-Amino-7-(carboxyamino)nonanoate => Dethiobiotin. 8-Amino-7-(carboxyamino)nonanoate + ATP <=> Dethiobiotin + ADP + Orthophosphate (R12934, EC 6.3.3.3). Catalysed by dethiobiotin synthetase: OTEC02_14890.
- Chorismate => 4-Amino-4-deoxychorismate. Chorismate + L-Glutamine <=> 4-Amino-4-deoxychorismate + L-Glutamate (R01716, EC 2.6.1.85). Catalysed by para-aminobenzoate synthetase component I: OTEC02_15595.
- 4-Amino-4-deoxychorismate => 4-Aminobenzoate. 4-Amino-4-deoxychorismate <=> 4-Aminobenzoate + Pyruvate (R05553, EC 4.1.3.38). Catalysed by 4-amino-4-deoxychorismate lyase: OTEC02_04730.
- Phylloquinone => Phylloquinol. Phylloquinone + NADH + H+ <=> Phylloquinol + NAD+ (R03816, EC 1.6.5.2). Catalysed by NAD(P)H dehydrogenase (quinone): OTEC02_03595; NAD(P)H dehydrogenase (quinone): OTEC02_02345, OTEC02_03865, OTEC02_14725; NAD(P)H dehydrogenase (quinone): OTEC02_11595.
- Heme => Heme O. Heme + H2O + trans,trans-Farnesyl diphosphate <=> Heme O + Diphosphate (R07411, EC 2.5.1.141). Catalysed by heme o synthase: OTEC02_06500.
- GTP => 7,8-Dihydroneopterin 3'-triphosphate. GTP + H2O <=> 7,8-Dihydroneopterin 3'-triphosphate + Formate (R00424, EC 3.5.4.16). Catalysed by GTP cyclohydrolase IA: OTEC02_05450.
- 7,8-Dihydroneopterin 3'-triphosphate => 6-Pyruvoyltetrahydropterin. 7,8-Dihydroneopterin 3'-triphosphate <=> 6-Pyruvoyltetrahydropterin + Triphosphate (R04286, EC 4.2.3.12). Catalysed by 6-pyruvoyltetrahydropterin/6-carboxytetrahydropterin synthase: OTEC02_10280.
- 4-Methyl-5-(2-phosphooxyethyl)thiazole + 4-Amino-5-hydroxymethyl-2-methylpyrimidine diphosphate => Thiamin monophosphate. 4-Amino-5-hydroxymethyl-2-methylpyrimidine diphosphate + 4-Methyl-5-(2-phosphooxyethyl)thiazole <=> Diphosphate + Thiamin monophosphate (R03223, EC 2.5.1.3). Catalysed by thiamine-phosphate pyrophosphorylase: OTEC02_05050.
- Menaquinone => Menaquinol. Menaquinone + H+ + NADH <=> Menaquinol + NAD+ (R02964, EC 1.6.5.2). Catalysed by NAD(P)H dehydrogenase (quinone): OTEC02_03595; NAD(P)H dehydrogenase (quinone): OTEC02_02345, OTEC02_03865, OTEC02_14725; NAD(P)H dehydrogenase (quinone): OTEC02_11595.
- NAD+ => NADP+. ATP + NAD+ <=> ADP + NADP+ (R00104, EC 2.7.1.23). Catalysed by NAD+ kinase: OTEC02_05860.
- Dihydrofolate <=> Folate. Dihydrofolate + NAD+ <=> Folate + NADH + H+ (R02235, EC 1.5.1.3). Catalysed by dihydrofolate reductase: OTEC02_16465.
- Folate => Tetrahydrofolate. Tetrahydrofolate + 2 NAD+ <=> Folate + 2 NADH + 2 H+ (R00937, EC 1.5.1.3). Catalysed by dihydrofolate reductase: OTEC02_16465.
- Tetrahydrofolate <=> THF-L-glutamate. ATP + Tetrahydrofolate + L-Glutamate <=> ADP + Orthophosphate + THF-L-glutamate (R00942, EC 6.3.2.17). Catalysed by dihydrofolate synthase / folylpolyglutamate synthase: OTEC02_03090.
- Folate => Tetrahydrofolate. Tetrahydrofolate + 2 NADP+ <=> Folate + 2 NADPH + 2 H+ (R00940, EC 1.5.1.3). Catalysed by dihydrofolate reductase: OTEC02_16465.
- Dihydrofolate <=> Folate. Dihydrofolate + NADP+ <=> Folate + NADPH + H+ (R02236, EC 1.5.1.3). Catalysed by dihydrofolate reductase: OTEC02_16465.
- Thiamine => 5-(2-Hydroxyethyl)-4-methylthiazole + 4-Amino-5-hydroxymethyl-2-methylpyrimidine. Thiamine + H2O <=> 4-Amino-5-hydroxymethyl-2-methylpyrimidine + 5-(2-Hydroxyethyl)-4-methylthiazole + H+ (R02133, EC 3.5.99.2). Catalysed by thiaminase (transcriptional activator TenA): OTEC02_00990.
- 4-Amino-5-hydroxymethyl-2-methylpyrimidine => 4-Amino-2-methyl-5-(phosphooxymethyl)pyrimidine. ATP + 4-Amino-5-hydroxymethyl-2-methylpyrimidine <=> ADP + 4-Amino-2-methyl-5-(phosphooxymethyl)pyrimidine (R03471, EC 2.7.1.49). Catalysed by hydroxymethylpyrimidine/phosphomethylpyrimidine kinase: OTEC02_14830.
- 5-(2-Hydroxyethyl)-4-methylthiazole => 4-Methyl-5-(2-phosphooxyethyl)thiazole. ATP + 5-(2-Hydroxyethyl)-4-methylthiazole <=> ADP + 4-Methyl-5-(2-phosphooxyethyl)thiazole (R04448, EC 2.7.1.50). Catalysed by hydroxyethylthiazole kinase: OTEC02_06900.
- Enzyme N6-(dihydrolipoyl)lysine <=> Enzyme N6-(lipoyl)lysine. Enzyme N6-(dihydrolipoyl)lysine + NAD+ <=> Enzyme N6-(lipoyl)lysine + NADH + H+ (R07618, EC 1.8.1.4). Catalysed by dihydrolipoyl dehydrogenase: OTEC02_02635, OTEC02_03975, OTEC02_09760.
- L-Methionine => S-Adenosyl-L-methionine. Orthophosphate + Diphosphate + S-Adenosyl-L-methionine <=> ATP + L-Methionine + H2O (R00177, EC 2.5.1.6). Catalysed by S-adenosylmethionine synthetase: OTEC02_10520.
- Nicotinamide => Nicotinate. Nicotinamide + H2O <=> Nicotinate + Ammonia (R01268, EC 3.5.1.19). Catalysed by nicotinamidase/pyrazinamidase: OTEC02_00315.
- Nicotinate => Nicotinate D-ribonucleotide. Nicotinate D-ribonucleotide + Diphosphate + ADP + Orthophosphate <=> Nicotinate + 5-Phospho-alpha-D-ribose 1-diphosphate + ATP + H2O + H+ (R01724, EC 6.3.4.21). Catalysed by nicotinate phosphoribosyltransferase: OTEC02_00510.
- Cob(I)alamin => Cobamide coenzyme. ATP + Cob(I)alamin <=> Triphosphate + Cobamide coenzyme (R01492, EC 2.5.1.17). Catalysed by cob(I)alamin adenosyltransferase: OTEC02_03040.
- 3-(4-Hydroxyphenyl)pyruvate => Homogentisate. 3-(4-Hydroxyphenyl)pyruvate + Oxygen <=> Homogentisate + CO2 (R02521, EC 1.13.11.27). Catalysed by 4-hydroxyphenylpyruvate dioxygenase: OTEC02_00335.
- L-Cysteine => [Enzyme]-S-sulfanylcysteine. [Enzyme]-cysteine + L-Cysteine <=> [Enzyme]-S-sulfanylcysteine + L-Alanine (R07460, EC 2.8.1.7). Catalysed by cysteine desulfurase: OTEC02_10055.
- 7,8-Dihydrobiopterin => Tetrahydrobiopterin. Tetrahydrobiopterin + NADP+ <=> 7,8-Dihydrobiopterin + NADPH + H+ (R11765, EC 1.5.1.3). Catalysed by dihydrofolate reductase: OTEC02_16465.
- THF-polyglutamate <=> THF-polyglutamate. ATP + THF-polyglutamate(n) + L-Glutamate <=> ADP + Orthophosphate + THF-polyglutamate(n+1) (R04241, EC 6.3.2.17). Catalysed by dihydrofolate synthase / folylpolyglutamate synthase: OTEC02_03090.

Modules complete in this genome:
- Tetrahydrofolate biosynthesis, GTP => THF (M00126)
- Adenine ribonucleotide biosynthesis, IMP => ADP,ATP (M00049)
- Pyrimidine ribonucleotide biosynthesis, UMP => UDP/UTP,CDP/CTP (M00052)
- Glutathione biosynthesis, glutamate => glutathione (M00118)
- Coenzyme A biosynthesis, pantothenate => CoA (M00120)
- Heme biosynthesis, plants and bacteria, glutamate => heme (M00121)
- Biotin biosynthesis, pimeloyl-ACP/CoA => biotin (M00123)
- Pimeloyl-ACP biosynthesis, BioC-BioH pathway, malonyl-ACP => pimeloyl-ACP (M00572)
- Siroheme biosynthesis, glutamyl-tRNA => siroheme (M00846)
- Lipoic acid biosynthesis, plants and bacteria, octanoyl-ACP => dihydrolipoyl-E2/H (M00881)
